BiGGr 562_30350, a genome-scale metabolic model of Escherichia coli (genome 562.30350): subsystems with one or two reactions
The model file names no subsystems; reactions are grouped by the subsystem or pathway that their identifiers have in BiGG, VMH, KEGG or MetaCyc, so a group may be only a fragment of its pathway.

tRNA Charging
- TRNA (Glu) + ATP(4-) + L-glutamate(1-) => L-Glutamyl-tRNA(Glu) + adenosine 5'-monophosphate(2-) + diphosphate(3-) in the cytosol. Glutamyl-tRNA synthetase, encoded by FIEJCOKB_01404.

Vitamin B6 metabolism
- NADP(3-) + pyridoxine => hydron + NADPH(4-) + pyridoxal in the cytosol. Pyridoxine:NADP+4-oxidoreductase (EC 1.1.1.65), encoded by FIEJCOKB_02416.

Lipopolysaccharide Biosynthesis Recycling
- 1' Phosphoethanolamin lipidIVa [periplasm] => Periplasmic lipid A binding protein [periplasm] + 1' Phosphoethanolamin lipidIVa [extracellular space]. Phosphoethanolamine lipid IVa transport via vector periplasm to extracellular, encoded by FIEJCOKB_02415.